One subsystem of Lactobacillus fermentum strain LfQi6 (Tjmoutinho/Lactobacillus), a genome-scale metabolic model of Limosilactobacillus fermentum: 8 reactions and 10 genes.
The model file names no subsystems; reactions are grouped by the subsystem or pathway that their identifiers have in BiGG, VMH, KEGG or MetaCyc, so a group may be only a fragment of its pathway.

1. ATP:thiamine diphosphotransferase, EC 2.7.6.2
   ATP + Thiamin <-> AMP + TPP + H+  (cytosol)
   Genes: 1613__SBML_DOT SBML_DOT__peg_._154

2. ATP:thiamin-phosphate phosphotransferase, EC 2.7.4.16
   ATP + H+ + Thiamine phosphate <-> ADP + TPP  (cytosol)
   Genes: 1613__SBML_DOT SBML_DOT__peg_._105

3. Thiamin hydrolase, EC 3.5.99.2
   H2O + Thiamin -> H+ + Toxopyrimidine + 4-Methyl-5--2-hydroxyethyl-thiazole  (cytosol)
   Genes: 1613__SBML_DOT SBML_DOT__peg_._1432

4. ATP:4-amino-5-hydroxymethyl-2-methylpyrimidine 5-phosphotransferase, EC 2.7.1.49
   ATP + Toxopyrimidine <-> ADP + H+ + 4-Amino-5-phosphomethyl-2-methylpyrimidine  (cytosol)
   Genes: 1613__SBML_DOT SBML_DOT__peg_._1240 or 1613__SBML_DOT SBML_DOT__peg_._1242

5. ATP:4-amino-2-methyl-5-phosphomethylpyrimidine phosphotransferase, EC 2.7.4.7
   ATP + H+ + 4-Amino-5-phosphomethyl-2-methylpyrimidine <-> ADP + 4-Amino-2-methyl-5-diphosphomethylpyrimidine  (cytosol)
   Genes: 1613__SBML_DOT SBML_DOT__peg_._1240 or 1613__SBML_DOT SBML_DOT__peg_._1242

6. 2-methyl-4-amino-5-hydroxymethylpyrimidine-diphosphate:4-methyl-5-(2-phosphoethyl)-thiazole 2-methyl-4-aminopyridine-5-methenyltransferase, EC 2.5.1.3
   4-Methyl-5--2-phosphoethyl-thiazole + 4-Amino-2-methyl-5-diphosphomethylpyrimidine <-> PPi + Thiamine phosphate  (cytosol)
   Genes: 1613__SBML_DOT SBML_DOT__peg_._1241

7. ATP:4-methyl-5-(2-hydroxyethyl)-thiazole 2-phosphotransferase, EC 2.7.1.50
   ATP + 4-Methyl-5--2-hydroxyethyl-thiazole <-> ADP + H+ + 4-Methyl-5--2-phosphoethyl-thiazole  (cytosol)
   Genes: 1613__SBML_DOT SBML_DOT__peg_._1239

8. 1-Deoxy-D-xylulose-5-phosphate pyruvate-lyase (carboxylating), EC 2.2.1.7
   Pyruvate + H+ + Glyceraldehyde3-phosphate -> CO2 + 1-deoxy-D-xylulose5-phosphate  (cytosol)
   Genes: 1613__SBML_DOT SBML_DOT__peg_._1822 or 1613__SBML_DOT SBML_DOT__peg_._626

Genes: 1613__SBML_DOT, SBML_DOT__peg_._1241, SBML_DOT__peg_._1240, SBML_DOT__peg_._1242, SBML_DOT__peg_._154, SBML_DOT__peg_._1432, SBML_DOT__peg_._1822, SBML_DOT__peg_._626, SBML_DOT__peg_._1239, SBML_DOT__peg_._105

Subsystem: Thiamine metabolism